iCZ843_M_2 (abzuniga22/gem3): Glycerolipid metabolism (part 4 of 4)
Organism: an organism or community that the file does not name
338 reactions and 33 genes.
The model file names no subsystems; reactions are grouped by the subsystem or pathway that their identifiers have in BiGG, VMH, KEGG or MetaCyc, so a group may be only a fragment of its pathway.

reaction | equation | compartment | EC | gene rule | PMID
digalactosyl-diacylglycerol galactohydrolase (18:3(9Z,12Z,15Z)/16:3(4Z,7Z,10Z)) | Digalactosyldiacylglycerol (1-(9Z,12Z,15Z)-octadecatrienoyl,2-(4Z,7Z,10Z)-hexadecatrienoyl, 18:3(9Z,12Z,15Z)/16:3(4Z,7Z,10Z)) + H2O -> D-Galactose + Monogalactosyldiacylglycerol (1-(9Z,12Z,15Z)-octadecatrienoyl,2-(4Z,7Z,10Z)-hexadecatrienoyl, 18:3(9Z,12Z,15Z)/16:3(4Z,7Z,10Z)) | chloroplast | - | (augustus_masked_Scaffold_151-abinit-gene-0.1) or (maker_Scaffold_78-snap-gene-0.313) | -
digalactosyl-diacylglycerol galactohydrolase (18:1(9Z)/16:2(7Z,10Z)) | Digalactosyldiacylglycerol (1-(9Z)-octadecenoyl,2-(7Z,10Z)-hexadecadienoyl, 18:1(9Z)/16:2(7Z,10Z)) + H2O -> D-Galactose + Monogalactosyldiacylglycerol (1-(9Z)-octadecenoyl,2-(7Z,10Z)-hexadecadienoyl, 18:1(9Z)/16:2(7Z,10Z)) | chloroplast | - | (augustus_masked_Scaffold_151-abinit-gene-0.1) or (maker_Scaffold_78-snap-gene-0.313) | -
omega-3 desaturase (18:1(9Z)/16:3(7Z,10Z,13Z)) (DGDG) | Digalactosyldiacylglycerol (1-(9Z)-octadecenoyl,2-(7Z,10Z)-hexadecadienoyl, 18:1(9Z)/16:2(7Z,10Z)) + 2 Reduced ferredoxin + 2 H+ + O2 -> Digalactosyldiacylglycerol (1-(9Z)-octadecenoyl,2-(7Z,10Z,13Z)-hexadecatrienoyl, 18:1(9Z)/16:3(7Z,10Z,13Z)) + 2 Oxidized ferredoxin + 2 H2O | chloroplast | - | maker_Scaffold_1346-augustus-gene-0.80 | -
digalactosyl-diacylglycerol galactohydrolase (18:1(9Z)/16:3(7Z,10Z,13Z)) | Digalactosyldiacylglycerol (1-(9Z)-octadecenoyl,2-(7Z,10Z,13Z)-hexadecatrienoyl, 18:1(9Z)/16:3(7Z,10Z,13Z)) + H2O -> D-Galactose + Monogalactosyldiacylglycerol (1-(9Z)-octadecenoyl,2-(7Z,10Z,13Z)-hexadecatrienoyl, 18:1(9Z)/16:3(7Z,10Z,13Z)) | chloroplast | - | (augustus_masked_Scaffold_151-abinit-gene-0.1) or (maker_Scaffold_78-snap-gene-0.313) | -
omega-6 desaturase (18:2(9Z,12Z)/16:3(7Z,10Z,13Z)) (DGDG) | Digalactosyldiacylglycerol (1-(9Z)-octadecenoyl,2-(7Z,10Z,13Z)-hexadecatrienoyl, 18:1(9Z)/16:3(7Z,10Z,13Z)) + 2 Reduced ferredoxin + 2 H+ + O2 -> Digalactosyldiacylglycerol (1-(9Z,12Z)-octadecadienoyl,2-(7Z,10Z,13Z)-hexadecatrienoyl, 18:2(9Z,12Z)/16:3(7Z,10Z,13Z)) + 2 Oxidized ferredoxin + 2 H2O | chloroplast | - | maker_Scaffold_1346-augustus-gene-0.80 | -
digalactosyl-diacylglycerol galactohydrolase (18:2(9Z,12Z)/16:3(7Z,10Z,13Z)) | Digalactosyldiacylglycerol (1-(9Z,12Z)-octadecadienoyl,2-(7Z,10Z,13Z)-hexadecatrienoyl, 18:2(9Z,12Z)/16:3(7Z,10Z,13Z)) + H2O -> D-Galactose + Monogalactosyldiacylglycerol (1-(9Z,12Z)-octadecadienoyl,2-(7Z,10Z,13Z)-hexadecatrienoyl, 18:2(9Z,12Z)/16:3(7Z,10Z,13Z)) | chloroplast | - | (augustus_masked_Scaffold_151-abinit-gene-0.1) or (maker_Scaffold_78-snap-gene-0.313) | -
omega-3 desaturase (18:3(9Z,12Z,15Z)/16:3(7Z,10Z,13Z)) (DGDG) | Digalactosyldiacylglycerol (1-(9Z,12Z)-octadecadienoyl,2-(7Z,10Z,13Z)-hexadecatrienoyl, 18:2(9Z,12Z)/16:3(7Z,10Z,13Z)) + 2 Reduced ferredoxin + 2 H+ + O2 -> Digalactosyldiacylglycerol (1-(9Z,12Z,15Z)-octadecatrienoyl,2-(7Z,10Z,13Z)-hexadecatrienoyl, 18:3(9Z,12Z,15Z)/16:3(7Z,10Z,13Z)) + 2 Oxidized ferredoxin + 2 H2O | chloroplast | - | maker_Scaffold_1346-augustus-gene-0.80 | -
digalactosyl-diacylglycerol galactohydrolase (18:3(9Z,12Z,15Z)/16:3(7Z,10Z,13Z)) | Digalactosyldiacylglycerol (1-(9Z,12Z,15Z)-octadecatrienoyl,2-(7Z,10Z,13Z)-hexadecatrienoyl, 18:3(9Z,12Z,15Z)/16:3(7Z,10Z,13Z)) + H2O -> D-Galactose + Monogalactosyldiacylglycerol (1-(9Z,12Z,15Z)-octadecatrienoyl,2-(7Z,10Z,13Z)-hexadecatrienoyl, 18:3(9Z,12Z,15Z)/16:3(7Z,10Z,13Z)) | chloroplast | - | (augustus_masked_Scaffold_151-abinit-gene-0.1) or (maker_Scaffold_78-snap-gene-0.313) | -
omega-3 desaturase (18:3(9Z,12Z,15Z)/16:4(4Z,7Z,10Z,13Z)) (DGDG) | Digalactosyldiacylglycerol (1-(9Z,12Z,15Z)-octadecatrienoyl,2-(7Z,10Z,13Z)-hexadecatrienoyl, 18:3(9Z,12Z,15Z)/16:3(7Z,10Z,13Z)) + 2 Reduced ferredoxin + 2 H+ + O2 -> Digalactosyldiacylglycerol (1-(9Z,12Z,15Z)-octadecatrienoyl,2-(4Z,7Z,10Z,13Z)-hexadecatetraenoyl, 18:3(9Z,12Z,15Z)/16:4(4Z,7Z,10Z,13Z)) + 2 Oxidized ferredoxin + 2 H2O | chloroplast | - | maker_Scaffold_1346-augustus-gene-0.80 | -
omega-6 desaturase (18:2(9Z,12Z)/16:2(7Z,10Z)) (DGDG) | Digalactosyldiacylglycerol (1-(9Z)-octadecenoyl,2-(7Z,10Z)-hexadecadienoyl, 18:1(9Z)/16:2(7Z,10Z)) + 2 Reduced ferredoxin + 2 H+ + O2 -> Digalactosyldiacylglycerol (1-(9Z,12Z)-octadecadienoyl,2-(7Z,10Z)-hexadecadienoyl, 18:2(9Z,12Z)/16:2(7Z,10Z)) + 2 Oxidized ferredoxin + 2 H2O | chloroplast | - | maker_Scaffold_1346-augustus-gene-0.80 | -
digalatcosyldiacylglycerol 16-carbon delta4-desaturase (18:2(9Z,12Z)/16:3(4Z,7Z,10Z)) | Digalactosyldiacylglycerol (1-(9Z,12Z)-octadecadienoyl,2-(7Z,10Z)-hexadecadienoyl, 18:2(9Z,12Z)/16:2(7Z,10Z)) + 2 Reduced ferredoxin + 2 H+ + O2 -> Digalactosyldiacylglycerol (1-(9Z,12Z)-octadecadienoyl,2-(4Z,7Z,10Z)-hexadecatrienoyl, 18:2(9Z,12Z)/16:3(4Z,7Z,10Z)) + 2 Oxidized ferredoxin + 2 H2O | chloroplast | - | (maker_Scaffold_1065-augustus-gene-0.34) or (augustus_masked_Scaffold_724-abinit-gene-0.14) or (augustus_masked_Scaffold_10-abinit-gene-0.1) | -
digalactosyl-diacylglycerol galactohydrolase (18:2(9Z,12Z)/16:2(7Z,10)) | Digalactosyldiacylglycerol (1-(9Z,12Z)-octadecadienoyl,2-(7Z,10Z)-hexadecadienoyl, 18:2(9Z,12Z)/16:2(7Z,10Z)) + H2O -> D-Galactose + Monogalactosyldiacylglycerol (1-(9Z,12Z)-octadecadienoyl,2-(7Z,10Z)-hexadecadienoyl, 18:2(9Z,12Z)/16:2(7Z,10Z)) | chloroplast | - | (augustus_masked_Scaffold_151-abinit-gene-0.1) or (maker_Scaffold_78-snap-gene-0.313) | -
omega-3 desaturase (18:2(9Z,12Z)/16:3(7Z,10Z,13Z)) (DGDG) | Digalactosyldiacylglycerol (1-(9Z,12Z)-octadecadienoyl,2-(7Z,10Z)-hexadecadienoyl, 18:2(9Z,12Z)/16:2(7Z,10Z)) + 2 Reduced ferredoxin + 2 H+ + O2 -> Digalactosyldiacylglycerol (1-(9Z,12Z)-octadecadienoyl,2-(7Z,10Z,13Z)-hexadecatrienoyl, 18:2(9Z,12Z)/16:3(7Z,10Z,13Z)) + 2 Oxidized ferredoxin + 2 H2O | chloroplast | - | maker_Scaffold_1346-augustus-gene-0.80 | -
omega-3 desaturase (18:3(9Z,12Z,15Z)/16:2(7Z,10Z)) (DGDG) | Digalactosyldiacylglycerol (1-(9Z,12Z)-octadecadienoyl,2-(7Z,10Z)-hexadecadienoyl, 18:2(9Z,12Z)/16:2(7Z,10Z)) + 2 Reduced ferredoxin + 2 H+ + O2 -> Digalactosyldiacylglycerol (1-(9Z,12Z,15Z)-octadecatrienoyl,2-(7Z,10Z)-hexadecadienoyl, 18:3(9Z,12Z,15Z)/16:2(7Z,10Z)) + 2 Oxidized ferredoxin + 2 H2O | chloroplast | - | maker_Scaffold_1346-augustus-gene-0.80 | -
digalatcosyldiacylglycerol 16-carbon delta4-desaturase (18:3(9Z,12Z,15Z)/16:3(4Z,7Z,10Z)) | Digalactosyldiacylglycerol (1-(9Z,12Z,15Z)-octadecatrienoyl,2-(7Z,10Z)-hexadecadienoyl, 18:3(9Z,12Z,15Z)/16:2(7Z,10Z)) + 2 Reduced ferredoxin + 2 H+ + O2 -> Digalactosyldiacylglycerol (1-(9Z,12Z,15Z)-octadecatrienoyl,2-(4Z,7Z,10Z)-hexadecatrienoyl, 18:3(9Z,12Z,15Z)/16:3(4Z,7Z,10Z)) + 2 Oxidized ferredoxin + 2 H2O | chloroplast | - | (maker_Scaffold_1065-augustus-gene-0.34) or (augustus_masked_Scaffold_724-abinit-gene-0.14) or (augustus_masked_Scaffold_10-abinit-gene-0.1) | -
digalactosyl-diacylglycerol galactohydrolase (18:3(9Z,12Z,15Z)/16:2(7Z,10)) | Digalactosyldiacylglycerol (1-(9Z,12Z,15Z)-octadecatrienoyl,2-(7Z,10Z)-hexadecadienoyl, 18:3(9Z,12Z,15Z)/16:2(7Z,10Z)) + H2O -> D-Galactose + Monogalactosyldiacylglycerol (1-(9Z,12Z,15Z)-octadecatrienoyl,2-(7Z,10Z)-hexadecadienoyl, 18:3(9Z,12Z,15Z)/16:2(7Z,10Z)) | chloroplast | - | (augustus_masked_Scaffold_151-abinit-gene-0.1) or (maker_Scaffold_78-snap-gene-0.313) | -
omega-3 desaturase (18:3(9Z,12Z,15Z)/16:3(7Z,10Z,13Z)) (DGDG) | Digalactosyldiacylglycerol (1-(9Z,12Z,15Z)-octadecatrienoyl,2-(7Z,10Z)-hexadecadienoyl, 18:3(9Z,12Z,15Z)/16:2(7Z,10Z)) + 2 Reduced ferredoxin + 2 H+ + O2 -> Digalactosyldiacylglycerol (1-(9Z,12Z,15Z)-octadecatrienoyl,2-(7Z,10Z,13Z)-hexadecatrienoyl, 18:3(9Z,12Z,15Z)/16:3(7Z,10Z,13Z)) + 2 Oxidized ferredoxin + 2 H2O | chloroplast | - | maker_Scaffold_1346-augustus-gene-0.80 | -
omega-6 desaturase (18:2(9Z,12Z)/16:1(7Z)) (DGDG) | Digalactosyldiacylglycerol (1-(9Z)-octadecenoyl,2-(7Z)-hexadecenoyl, 18:1(9Z)/16:1(7Z)) + 2 Reduced ferredoxin + 2 H+ + O2 -> Digalactosyldiacylglycerol (1-(9Z,12Z)-octadecadienoyl,2-(7Z)-hexadecenoyl, 18:2(9Z,12Z)/16:1(7Z)) + 2 Oxidized ferredoxin + 2 H2O | chloroplast | - | maker_Scaffold_1346-augustus-gene-0.80 | -
digalactosyl-diacylglycerol galactohydrolase (18:2(9Z,12Z)/16:1(7Z)) | Digalactosyldiacylglycerol (1-(9Z,12Z)-octadecadienoyl,2-(7Z)-hexadecenoyl, 18:2(9Z,12Z)/16:1(7Z)) + H2O -> D-Galactose + Monogalactosyldiacylglycerol (1-(9Z,12Z)-octadecadienoyl,2-(7Z)-hexadecenoyl, 18:2(9Z,12Z)/16:1(7Z)) | chloroplast | - | (augustus_masked_Scaffold_151-abinit-gene-0.1) or (maker_Scaffold_78-snap-gene-0.313) | -
omega-6 desaturase (18:2(9Z,12Z)/16:2(7Z,10Z)) (DGDG) | Digalactosyldiacylglycerol (1-(9Z,12Z)-octadecadienoyl,2-(7Z)-hexadecenoyl, 18:2(9Z,12Z)/16:1(7Z)) + 2 Reduced ferredoxin + 2 H+ + O2 -> Digalactosyldiacylglycerol (1-(9Z,12Z)-octadecadienoyl,2-(7Z,10Z)-hexadecadienoyl, 18:2(9Z,12Z)/16:2(7Z,10Z)) + 2 Oxidized ferredoxin + 2 H2O | chloroplast | - | maker_Scaffold_1346-augustus-gene-0.80 | -
digalactosyl-diacylglycerol galactohydrolase (18:1(9Z)/16:0) | Digalactosyldiacylglycerol (1-(9Z)-octadecenoyl,2-hexadecanoyl, 18:1(9Z)/16:0) + H2O -> D-Galactose + Monogalactosyldiacylglycerol (1-(9Z)-octadecenoyl,2-hexadecanoyl, 18:1(9Z)/16:0) | chloroplast | - | (augustus_masked_Scaffold_151-abinit-gene-0.1) or (maker_Scaffold_78-snap-gene-0.313) | -
monogalatcosyldiacylglycerol palmitate delta7-desaturase (18:1(9Z)/16:1(7Z)) | 2 Reduced ferredoxin + 2 H+ + Monogalactosyldiacylglycerol (1-(9Z)-octadecenoyl,2-hexadecanoyl, 18:1(9Z)/16:0) + O2 -> 2 Oxidized ferredoxin + 2 H2O + Monogalactosyldiacylglycerol (1-(9Z)-octadecenoyl,2-(7Z)-hexadecenoyl, 18:1(9Z)/16:1(7Z)) | chloroplast | - | maker_Scaffold_875-augustus-gene-0.215 | -
omega-6 desaturase (18:2(9Z,12Z)/16:0) (MGDG) | 2 Reduced ferredoxin + 2 H+ + Monogalactosyldiacylglycerol (1-(9Z)-octadecenoyl,2-hexadecanoyl, 18:1(9Z)/16:0) + O2 -> 2 Oxidized ferredoxin + 2 H2O + Monogalactosyldiacylglycerol (1-(9Z,12Z)-octadecadienoyl,2-hexadecanoyl, 18:2(9Z,12Z)/16:0) | chloroplast | - | maker_Scaffold_1346-augustus-gene-0.80 | -
monogalatcosyldiacylglycerol palmitate delta7-desaturase (18:2(9Z,12Z)/16:1(7Z)) | 2 Reduced ferredoxin + 2 H+ + Monogalactosyldiacylglycerol (1-(9Z,12Z)-octadecadienoyl,2-hexadecanoyl, 18:2(9Z,12Z)/16:0) + O2 -> 2 Oxidized ferredoxin + 2 H2O + Monogalactosyldiacylglycerol (1-(9Z,12Z)-octadecadienoyl,2-(7Z)-hexadecenoyl, 18:2(9Z,12Z)/16:1(7Z)) | chloroplast | - | maker_Scaffold_875-augustus-gene-0.215 | -
omega-3 desaturase (18:3(9Z,12Z,15Z)/16:0) (MGDG) | 2 Reduced ferredoxin + 2 H+ + Monogalactosyldiacylglycerol (1-(9Z,12Z)-octadecadienoyl,2-hexadecanoyl, 18:2(9Z,12Z)/16:0) + O2 -> 2 Oxidized ferredoxin + 2 H2O + Monogalactosyldiacylglycerol (1-(9Z,12Z,15Z)-octadecatrienoyl,2-hexadecanoyl, 18:3(9Z,12Z,15Z)/16:0) | chloroplast | - | maker_Scaffold_1346-augustus-gene-0.80 | -
omega-6 desaturase (18:2(9Z,12Z)/16:0) (DGDG) | Digalactosyldiacylglycerol (1-(9Z)-octadecenoyl,2-hexadecanoyl, 18:1(9Z)/16:0) + 2 Reduced ferredoxin + 2 H+ + O2 -> Digalactosyldiacylglycerol (1-(9Z,12Z)-octadecadienoyl,2-hexadecanoyl, 18:2(9Z,12Z)/16:0) + 2 Oxidized ferredoxin + 2 H2O | chloroplast | - | maker_Scaffold_1346-augustus-gene-0.80 | -
digalatcosyldiacylglycerol palmitate delta7-desaturase (18:2(9Z,12Z)/16:1(7Z)) | Digalactosyldiacylglycerol (1-(9Z,12Z)-octadecadienoyl,2-hexadecanoyl, 18:2(9Z,12Z)/16:0) + 2 Reduced ferredoxin + 2 H+ + O2 -> Digalactosyldiacylglycerol (1-(9Z,12Z)-octadecadienoyl,2-(7Z)-hexadecenoyl, 18:2(9Z,12Z)/16:1(7Z)) + 2 Oxidized ferredoxin + 2 H2O | chloroplast | - | (maker_Scaffold_875-augustus-gene-0.215 and maker_Scaffold_1065-augustus-gene-0.34) or (maker_Scaffold_875-augustus-gene-0.215 and augustus_masked_Scaffold_10-abinit-gene-0.1) or (maker_Scaffold_875-augustus-gene-0.215 and augustus_masked_Scaffold_116-abinit-gene-0.3) or (maker_Scaffold_875-augustus-gene-0.215 and augustus_masked_Scaffold_724-abinit-gene-0.14) | -
digalactosyl-diacylglycerol galactohydrolase (18:2(9Z,12Z)/16:0) | Digalactosyldiacylglycerol (1-(9Z,12Z)-octadecadienoyl,2-hexadecanoyl, 18:2(9Z,12Z)/16:0) + H2O -> D-Galactose + Monogalactosyldiacylglycerol (1-(9Z,12Z)-octadecadienoyl,2-hexadecanoyl, 18:2(9Z,12Z)/16:0) | chloroplast | - | (augustus_masked_Scaffold_151-abinit-gene-0.1) or (maker_Scaffold_78-snap-gene-0.313) | -
omega-3 desaturase (18:3(9Z,12Z,15Z)/16:0) (DGDG) | Digalactosyldiacylglycerol (1-(9Z,12Z)-octadecadienoyl,2-hexadecanoyl, 18:2(9Z,12Z)/16:0) + 2 Reduced ferredoxin + 2 H+ + O2 -> Digalactosyldiacylglycerol (1-(9Z,12Z,15Z)-octadecatrienoyl,2-hexadecanoyl, 18:3(9Z,12Z,15Z)/16:0) + 2 Oxidized ferredoxin + 2 H2O | chloroplast | - | maker_Scaffold_1346-augustus-gene-0.80 | -
digalactosyl-diacylglycerol galactohydrolase (18:3(9Z,12Z,15Z)/16:0) | Digalactosyldiacylglycerol (1-(9Z,12Z,15Z)-octadecatrienoyl,2-hexadecanoyl, 18:3(9Z,12Z,15Z)/16:0) + H2O -> D-Galactose + Monogalactosyldiacylglycerol (1-(9Z,12Z,15Z)-octadecatrienoyl,2-hexadecanoyl, 18:3(9Z,12Z,15Z)/16:0) | chloroplast | - | (augustus_masked_Scaffold_151-abinit-gene-0.1) or (maker_Scaffold_78-snap-gene-0.313) | -
sulfolipid synthase (18:1(9Z)/16:0) | 1,2-Diacyl-sn-glycerol (1-(9Z)-octadecenoyl,2-hexadecanoyl, 18:1(9Z)/16:0) + UDP-6-sulfoquinovose -> H+ + Sulfoquinovosyldiacylglycerol (1-(9Z)-octadecenoyl,2-hexadecanoyl, 18:1(9Z)/16:0) + UDP | chloroplast | - | maker_Scaffold_474-snap-gene-0.114 | -
omega-6 desaturase (18:2(9Z,12Z)/16:0) (SQDG) | 2 Reduced ferredoxin + 2 H+ + O2 + Sulfoquinovosyldiacylglycerol (1-(9Z)-octadecenoyl,2-hexadecanoyl, 18:1(9Z)/16:0) -> 2 Oxidized ferredoxin + 2 H2O + Sulfoquinovosyldiacylglycerol (1-(9Z,12Z)-octadecadienoyl,2-hexadecanoyl, 18:2(9Z,12Z)/16:0) | chloroplast | - | maker_Scaffold_1346-augustus-gene-0.80 | -
omega-3 desaturase (18:3(9Z,12Z,15Z)/16:0) (SQDG) | 2 Reduced ferredoxin + 2 H+ + O2 + Sulfoquinovosyldiacylglycerol (1-(9Z,12Z)-octadecadienoyl,2-hexadecanoyl, 18:2(9Z,12Z)/16:0) -> 2 Oxidized ferredoxin + 2 H2O + Sulfoquinovosyldiacylglycerol (1-(9Z,12Z,15Z)-octadecatrienoyl,2-hexadecanoyl, 18:3(9Z,12Z,15Z)/16:0) | chloroplast | - | maker_Scaffold_1346-augustus-gene-0.80 | -
1-octadec-9-enoyl-sn-glycerol 3-phosphateO-acyltransferase ((9Z)-C16:1) (ACP substrate) | 1-octadec-9-enoyl-sn-glycerol 3-phosphate + cis-hexadec-9-enoyl-[acyl-carrier protein] ((9Z)-n-C16:1) -> acyl carrier protein + 1-(9Z)-octadecenoyl,2-(9Z)-hexadecenoyl-sn-glycerol 3-phosphate | chloroplast | - | maker_Scaffold_1801-augustus-gene-0.22 and maker_Scaffold_3256-snap-gene-0.9 | -
phosphatidate phosphatase (18:1(9Z)/16:1(9Z)) | H2O + 1-(9Z)-octadecenoyl,2-(9Z)-hexadecenoyl-sn-glycerol 3-phosphate -> 1,2-Diacyl-sn-glycerol (1-(9Z)-octadecenoyl,2-(9Z)-hexadecenoyl, 18:1(9Z)/16:1(9Z)) + Phosphate | chloroplast | - | (maker_Scaffold_1521-augustus-gene-0.24) or (maker_Scaffold_1571-augustus-gene-0.57) | -
diacylglycerol kinase (18:1(9Z)/16:1(9Z)) | 1,2-Diacyl-sn-glycerol (1-(9Z)-octadecenoyl,2-(9Z)-hexadecenoyl, 18:1(9Z)/16:1(9Z)) + ATP -> ADP + H+ + 1-(9Z)-octadecenoyl,2-(9Z)-hexadecenoyl-sn-glycerol 3-phosphate | chloroplast | - | (maker_Scaffold_1614-snap-gene-0.26) or (maker_Scaffold_1527-augustus-gene-0.24) | -
monogalactosyldiacylglycerol synthase (18:1(9Z)/16:1(9Z)) | 1,2-Diacyl-sn-glycerol (1-(9Z)-octadecenoyl,2-(9Z)-hexadecenoyl, 18:1(9Z)/16:1(9Z)) + UDP-galactose -> H+ + Monogalactosyldiacylglycerol (1-(9Z)-octadecenoyl,2-(9Z)-hexadecenoyl, 18:1(9Z)/16:1(9Z)) + UDP | chloroplast | - | GL433847.1.100 | -
digalactosyldiacylglycerol synthase (18:1(9Z)/16:1(9Z)) | Monogalactosyldiacylglycerol (1-(9Z)-octadecenoyl,2-(9Z)-hexadecenoyl, 18:1(9Z)/16:1(9Z)) + UDP-galactose -> Digalactosyldiacylglycerol (1-(9Z)-octadecenoyl,2-(9Z)-hexadecenoyl, 18:1(9Z)/16:1(9Z)) + H+ + UDP | chloroplast | - | augustus_masked_Scaffold_852-abinit-gene-0.3 | -
digalactosyl-diacylglycerol galactohydrolase (18:1(9Z)/16:1(9Z)) | Digalactosyldiacylglycerol (1-(9Z)-octadecenoyl,2-(9Z)-hexadecenoyl, 18:1(9Z)/16:1(9Z)) + H2O -> D-Galactose + Monogalactosyldiacylglycerol (1-(9Z)-octadecenoyl,2-(9Z)-hexadecenoyl, 18:1(9Z)/16:1(9Z)) | chloroplast | - | (augustus_masked_Scaffold_151-abinit-gene-0.1) or (maker_Scaffold_78-snap-gene-0.313) | -
omega-6 desaturase (18:2(9Z,12Z)/16:1(9Z)) (MGDG) | 2 Reduced ferredoxin + 2 H+ + Monogalactosyldiacylglycerol (1-(9Z)-octadecenoyl,2-(9Z)-hexadecenoyl, 18:1(9Z)/16:1(9Z)) + O2 -> 2 Oxidized ferredoxin + 2 H2O + Monogalactosyldiacylglycerol (1-(9Z,12Z)-octadecadienoyl,2-(9Z)-hexadecenoyl, 18:2(9Z,12Z)/16:1(9Z)) | chloroplast | - | maker_Scaffold_1346-augustus-gene-0.80 | -
omega-6 desaturase (18:2(9Z,12Z)/16:1(9Z)) (DGDG) | Digalactosyldiacylglycerol (1-(9Z)-octadecenoyl,2-(9Z)-hexadecenoyl, 18:1(9Z)/16:1(9Z)) + 2 Reduced ferredoxin + 2 H+ + O2 -> Digalactosyldiacylglycerol (1-(9Z,12Z)-octadecadienoyl,2-(9Z)-hexadecenoyl, 18:2(9Z,12Z)/16:1(9Z)) + 2 Oxidized ferredoxin + 2 H2O | chloroplast | - | maker_Scaffold_1346-augustus-gene-0.80 | -
digalactosyl-diacylglycerol galactohydrolase (18:2(9Z,12Z)/16:1(9Z)) | Digalactosyldiacylglycerol (1-(9Z,12Z)-octadecadienoyl,2-(9Z)-hexadecenoyl, 18:2(9Z,12Z)/16:1(9Z)) + H2O -> D-Galactose + Monogalactosyldiacylglycerol (1-(9Z,12Z)-octadecadienoyl,2-(9Z)-hexadecenoyl, 18:2(9Z,12Z)/16:1(9Z)) | chloroplast | - | (augustus_masked_Scaffold_151-abinit-gene-0.1) or (maker_Scaffold_78-snap-gene-0.313) | -
1-octadec-9-enoyl-sn-glycerol 3-phosphateO-acyltransferase ((11Z)-C18:1) (ACP substrate) | 1-octadec-9-enoyl-sn-glycerol 3-phosphate + cis-octadec-11-enoyl-[acyl-carrier protein] ((11Z)-n-C18:1) -> acyl carrier protein + 1-(9Z)-octadecenoyl,2-(11Z)-octadecenoyl-sn-glycerol 3-phosphate | chloroplast | - | maker_Scaffold_1801-augustus-gene-0.22 and maker_Scaffold_3256-snap-gene-0.9 | -
phosphatidate phosphatase (18:1(9Z)/18:1(11Z)), chloroplast | H2O + 1-(9Z)-octadecenoyl,2-(11Z)-octadecenoyl-sn-glycerol 3-phosphate -> 1,2-Diacyl-sn-glycerol (1-(9Z)-octadecenoyl,2-(11Z)-octadecenoyl, 18:1(9Z)/18:1(11Z)) + Phosphate | chloroplast | - | (maker_Scaffold_1521-augustus-gene-0.24) or (maker_Scaffold_1571-augustus-gene-0.57) | -
diacylglycerol kinase (18:1(9Z)/18:1(11Z)), chloroplast | 1,2-Diacyl-sn-glycerol (1-(9Z)-octadecenoyl,2-(11Z)-octadecenoyl, 18:1(9Z)/18:1(11Z)) + ATP -> ADP + H+ + 1-(9Z)-octadecenoyl,2-(11Z)-octadecenoyl-sn-glycerol 3-phosphate | chloroplast | - | (maker_Scaffold_1614-snap-gene-0.26) or (maker_Scaffold_1527-augustus-gene-0.24) | -
1-octadec-9-enoyl-sn-glycerol 3-phosphateO-acyltransferase ((9Z)-C18:1) (ACP substrate) | 1-octadec-9-enoyl-sn-glycerol 3-phosphate + cis-octadec-9-enoyl-[acyl-carrier protein] ((9Z)-n-C18:1) -> acyl carrier protein + 1,2-di-(9Z)-octadecenoyl-sn-glycerol 3-phosphate | chloroplast | - | maker_Scaffold_1801-augustus-gene-0.22 and maker_Scaffold_3256-snap-gene-0.9 | -
phosphatidate phosphatase (18:1(9Z)/18:1(9Z)), chloroplast | H2O + 1,2-di-(9Z)-octadecenoyl-sn-glycerol 3-phosphate -> 1,2-Diacyl-sn-glycerol (1,2-di-(9Z)-octadecenoyl, 18:1(9Z)/18:1(9Z)) + Phosphate | chloroplast | - | (maker_Scaffold_1521-augustus-gene-0.24) or (maker_Scaffold_1571-augustus-gene-0.57) | -
diacylglycerol kinase (18:1(9Z)/18:1(9Z)), chloroplast | 1,2-Diacyl-sn-glycerol (1,2-di-(9Z)-octadecenoyl, 18:1(9Z)/18:1(9Z)) + ATP -> ADP + H+ + 1,2-di-(9Z)-octadecenoyl-sn-glycerol 3-phosphate | chloroplast | - | (maker_Scaffold_1614-snap-gene-0.26) or (maker_Scaffold_1527-augustus-gene-0.24) | -
glycerol-3-phosphate acyltransferase ((11Z)-C18:1) | Glycerol 3-phosphate + cis-octadec-11-enoyl-[acyl-carrier protein] ((11Z)-n-C18:1) -> 1-octadec-11-enoyl-sn-glycerol 3-phosphate + acyl carrier protein | chloroplast | 2.3.1.15 | maker_Scaffold_1801-augustus-gene-0.22 | -
1-octadec-11-enoyl-sn-glycerol 3-phosphate O-acyltransferase (n-C16:0) (ACP substrate) | 1-octadec-11-enoyl-sn-glycerol 3-phosphate + Palmitoyl-ACP (n-C16:0ACP) -> acyl carrier protein + 1-(11Z)-octadecenoyl,2-hexadecanoyl-sn-glycerol 3-phosphate | chloroplast | - | maker_Scaffold_1801-augustus-gene-0.22 and maker_Scaffold_3256-snap-gene-0.9 | -
phosphatidate phosphatase (18:1(11Z)/16:0) | H2O + 1-(11Z)-octadecenoyl,2-hexadecanoyl-sn-glycerol 3-phosphate -> 1,2-Diacyl-sn-glycerol (1-(11Z)-octadecenoyl,2-hexadecanoyl, 18:1(11Z)/16:0) + Phosphate | chloroplast | - | (maker_Scaffold_1521-augustus-gene-0.24) or (maker_Scaffold_1571-augustus-gene-0.57) | -
diacylglycerol kinase (18:1(11Z)/16:0) | 1,2-Diacyl-sn-glycerol (1-(11Z)-octadecenoyl,2-hexadecanoyl, 18:1(11Z)/16:0) + ATP -> ADP + H+ + 1-(11Z)-octadecenoyl,2-hexadecanoyl-sn-glycerol 3-phosphate | chloroplast | - | (maker_Scaffold_1614-snap-gene-0.26) or (maker_Scaffold_1527-augustus-gene-0.24) | -
sulfolipid synthase (18:1(11Z)/16:0) | 1,2-Diacyl-sn-glycerol (1-(11Z)-octadecenoyl,2-hexadecanoyl, 18:1(11Z)/16:0) + UDP-6-sulfoquinovose -> H+ + Sulfoquinovosyldiacylglycerol (1-(11Z)-octadecenoyl,2-hexadecanoyl, 18:1(11Z)/16:0) + UDP | chloroplast | - | maker_Scaffold_474-snap-gene-0.114 | -
1-octadec-11-enoyl-sn-glycerol 3-phosphate O-acyltransferase ((9Z)-C18:1) (ACP substrate) | 1-octadec-11-enoyl-sn-glycerol 3-phosphate + cis-octadec-9-enoyl-[acyl-carrier protein] ((9Z)-n-C18:1) -> acyl carrier protein + 1-(11Z)-octadecenoyl,2-(9Z)-octadecenoyl-sn-glycerol 3-phosphate | chloroplast | - | maker_Scaffold_1801-augustus-gene-0.22 and maker_Scaffold_3256-snap-gene-0.9 | -
phosphatidate phosphatase (18:1(11Z)/18:1(9Z)), chloroplast | H2O + 1-(11Z)-octadecenoyl,2-(9Z)-octadecenoyl-sn-glycerol 3-phosphate -> 1,2-Diacyl-sn-glycerol (1-(11Z)-octadecenoyl,2-(9Z)-octadecenoyl, 18:1(11Z)/18:1(9Z)) + Phosphate | chloroplast | - | (maker_Scaffold_1521-augustus-gene-0.24) or (maker_Scaffold_1571-augustus-gene-0.57) | -
diacylglycerol kinase (18:1(11Z)/18:1(9Z)), chloroplast | 1,2-Diacyl-sn-glycerol (1-(11Z)-octadecenoyl,2-(9Z)-octadecenoyl, 18:1(11Z)/18:1(9Z)) + ATP -> ADP + H+ + 1-(11Z)-octadecenoyl,2-(9Z)-octadecenoyl-sn-glycerol 3-phosphate | chloroplast | - | (maker_Scaffold_1614-snap-gene-0.26) or (maker_Scaffold_1527-augustus-gene-0.24) | -
oleate desaturase (18:0/18:2(9Z,12Z)) | 2 Reduced ferredoxin + 2 H+ + O2 + phosphatidylethanolamine (18:0/18:1(9Z)) -> 2 Oxidized ferredoxin + 2 H2O + phosphatidylethanolamine (18:0/18:2(9Z,12Z)) | cytoplasm | - | (maker_Scaffold_1346-augustus-gene-0.80) or (maker_Scaffold_89-augustus-gene-0.152) | -
delta5 desaturase (18:0/18:3(5Z,9Z,12Z)) | 2 Reduced ferredoxin + 2 H+ + O2 + phosphatidylethanolamine (18:0/18:2(9Z,12Z)) -> 2 Oxidized ferredoxin + 2 H2O + phosphatidylethanolamine (18:0/18:3(5Z,9Z,12Z)) | cytoplasm | - | (maker_Scaffold_1346-augustus-gene-0.80) or (maker_Scaffold_89-augustus-gene-0.152) | -
linoleate desaturase (18:0/18:4(5Z,9Z,12Z,15Z)) | 2 Reduced ferredoxin + 2 H+ + O2 + phosphatidylethanolamine (18:0/18:3(5Z,9Z,12Z)) -> 2 Oxidized ferredoxin + 2 H2O + phosphatidylethanolamine (18:0/18:4(5Z,9Z,12Z,15Z)) | cytoplasm | - | (maker_Scaffold_1346-augustus-gene-0.80) or (maker_Scaffold_89-augustus-gene-0.152) | -
oleate desaturase (18:1(11Z)/18:2(9Z,12Z)) (PE) | 2 Reduced ferredoxin + 2 H+ + O2 + phosphatidylethanolamine (18:1(11Z)/18:1(9Z)) -> 2 Oxidized ferredoxin + 2 H2O + phosphatidylethanolamine (18:1(11Z)/18:2(9Z,12Z)) | cytoplasm | - | (maker_Scaffold_1346-augustus-gene-0.80) or (maker_Scaffold_89-augustus-gene-0.152) | -
delta5 desaturase (18:1(11Z)/18:3(5Z,9Z,12Z)) (PE) | 2 Reduced ferredoxin + 2 H+ + O2 + phosphatidylethanolamine (18:1(11Z)/18:2(9Z,12Z)) -> 2 Oxidized ferredoxin + 2 H2O + phosphatidylethanolamine (18:1(11Z)/18:3(5Z,9Z,12Z)) | cytoplasm | - | (maker_Scaffold_1346-augustus-gene-0.80) or (maker_Scaffold_89-augustus-gene-0.152) | -
linoleate desaturase (18:1(11Z)/18:4(5Z,9Z,12Z,15Z)) (PE) | 2 Reduced ferredoxin + 2 H+ + O2 + phosphatidylethanolamine (18:1(11Z)/18:3(5Z,9Z,12Z)) -> 2 Oxidized ferredoxin + 2 H2O + phosphatidylethanolamine (18:1(11Z)/18:4(5Z,9Z,12Z,15Z)) | cytoplasm | - | (maker_Scaffold_1346-augustus-gene-0.80) or (maker_Scaffold_89-augustus-gene-0.152) | -
oleate desaturase (18:1(9Z)/18:2(9Z,12Z)) (PE) | 2 Reduced ferredoxin + 2 H+ + O2 + phosphatidylethanolamine (18:1(9Z)/18:1(9Z)) -> 2 Oxidized ferredoxin + 2 H2O + phosphatidylethanolamine (18:1(9Z)/18:2(9Z,12Z)) | cytoplasm | - | (maker_Scaffold_1346-augustus-gene-0.80) or (maker_Scaffold_89-augustus-gene-0.152) | -
delta5 desaturase (18:1(9Z)/18:3(5Z,9Z,12Z)) (PE) | 2 Reduced ferredoxin + 2 H+ + O2 + phosphatidylethanolamine (18:1(9Z)/18:2(9Z,12Z)) -> 2 Oxidized ferredoxin + 2 H2O + phosphatidylethanolamine (18:1(9Z)/18:3(5Z,9Z,12Z)) | cytoplasm | - | (maker_Scaffold_1346-augustus-gene-0.80) or (maker_Scaffold_89-augustus-gene-0.152) | -
linoleate desaturase (18:1(9Z)/18:4(5Z,9Z,12Z,15Z)) (PE) | 2 Reduced ferredoxin + 2 H+ + O2 + phosphatidylethanolamine (18:1(9Z)/18:3(5Z,9Z,12Z)) -> 2 Oxidized ferredoxin + 2 H2O + phosphatidylethanolamine (18:1(9Z)/18:4(5Z,9Z,12Z,15Z)) | cytoplasm | - | (maker_Scaffold_1346-augustus-gene-0.80) or (maker_Scaffold_89-augustus-gene-0.152) | -
oleate desaturase (18:2(9Z,12Z)/18:3(5Z,9Z,12Z)) (PE) | 2 Reduced ferredoxin + 2 H+ + O2 + phosphatidylethanolamine (18:1(9Z)/18:3(5Z,9Z,12Z)) -> 2 Oxidized ferredoxin + 2 H2O + phosphatidylethanolamine (18:2(9Z,12Z)/18:3(5Z,9Z,12Z)) | cytoplasm | - | (maker_Scaffold_1346-augustus-gene-0.80) or (maker_Scaffold_89-augustus-gene-0.152) | -
sulfolipid 2'-O-acyltransferase (2'-18:3(5,9,12,15)/18:1(11Z)/16:0) | coniferonyl-coa + Sulfoquinovosyldiacylglycerol (1-(11Z)-octadecenoyl,2-hexadecanoyl, 18:1(11Z)/16:0) -> 2'-O-all-cis-5,9,12,15-octadecatetraenoyl-sulfoquinovosyldiacylglycerol (2'-18:4(5,9,12,15)/18:1(11Z)/16:0) + CoA | cytoplasm | - | - | -
sulfolipid 2'-O-acyltransferase (2'-18:4(5,9,12,15)/18:1(9Z)/16:0) | coniferonyl-coa + Sulfoquinovosyldiacylglycerol (1-(9Z)-octadecenoyl,2-hexadecanoyl, 18:1(9Z)/16:0) -> 2'-O-all-cis-5,9,12,15-octadecatetraenoyl-sulfoquinovosyldiacylglycerol (2'-18:4(5,9,12,15)/18:1(9Z)/16:0) + CoA | cytoplasm | - | - | -
oleate desaturase (2'-18:4(5Z,9Z,12Z,15Z)/18:2(9Z,12Z)/16:0) | 2'-O-all-cis-5,9,12,15-octadecatetraenoyl-sulfoquinovosyldiacylglycerol (2'-18:4(5,9,12,15)/18:1(9Z)/16:0) + 2 Reduced ferredoxin + 2 H+ + O2 -> 2'-O-all-cis-5,9,12,15-octadecatetraenoyl-sulfoquinovosyldiacylglycerol (2'-18:4(5,9,12,15)/18:2(9Z,12Z)/16:0) + 2 Oxidized ferredoxin + 2 H2O | cytoplasm | - | (maker_Scaffold_1346-augustus-gene-0.80) or (maker_Scaffold_89-augustus-gene-0.152) | -
linoleate desaturase (2'-18:4(5Z,9Z,12Z,15Z)/18:3(9Z,12Z,15Z)/16:0) | 2'-O-all-cis-5,9,12,15-octadecatetraenoyl-sulfoquinovosyldiacylglycerol (2'-18:4(5,9,12,15)/18:2(9Z,12Z)/16:0) + 2 Reduced ferredoxin + 2 H+ + O2 -> 2'-O-all-cis-5,9,12,15-octadecatetraenoyl-sulfoquinovosyldiacylglycerol (2'-18:4(5,9,12,15)/18:3(9Z,12Z,15Z)/16:0) + 2 Oxidized ferredoxin + 2 H2O | cytoplasm | - | (maker_Scaffold_1346-augustus-gene-0.80) or (maker_Scaffold_89-augustus-gene-0.152) | -
sulfolipid 2'-O-acyltransferase (2'-18:3(5,9,12)/18:1(11Z)/16:0) | pinolenyl-coa + Sulfoquinovosyldiacylglycerol (1-(11Z)-octadecenoyl,2-hexadecanoyl, 18:1(11Z)/16:0) -> 2'-O-all-cis-5,9,12-octadecatrienoyl-sulfoquinovosyldiacylglycerol (2'-18:3(5,9,12)/18:1(11Z)/16:0) + CoA | cytoplasm | - | - | -
sulfolipid 2'-O-acyltransferase (2'-18:3(5,9,12)/18:1(9Z)/16:0) | pinolenyl-coa + Sulfoquinovosyldiacylglycerol (1-(9Z)-octadecenoyl,2-hexadecanoyl, 18:1(9Z)/16:0) -> 2'-O-all-cis-5,9,12-octadecatrienoyl-sulfoquinovosyldiacylglycerol (2'-18:3(5,9,12)/18:1(9Z)/16:0) + CoA | cytoplasm | - | - | -
oleate desaturase (2'-18:3(5Z,9Z,12Z)/18:2(9Z,12Z)/16:0) | 2'-O-all-cis-5,9,12-octadecatrienoyl-sulfoquinovosyldiacylglycerol (2'-18:3(5,9,12)/18:1(9Z)/16:0) + 2 Reduced ferredoxin + 2 H+ + O2 -> 2'-O-all-cis-5,9,12-octadecatrienoyl-sulfoquinovosyldiacylglycerol (2'-18:3(5,9,12)/18:2(9Z,12Z)/16:0) + 2 Oxidized ferredoxin + 2 H2O | cytoplasm | - | (maker_Scaffold_1346-augustus-gene-0.80) or (maker_Scaffold_89-augustus-gene-0.152) | -
linoleate desaturase (2'-18:3(5Z,9Z,12Z)/18:3(9Z,12Z,15Z)/16:0) | 2'-O-all-cis-5,9,12-octadecatrienoyl-sulfoquinovosyldiacylglycerol (2'-18:3(5,9,12)/18:2(9Z,12Z)/16:0) + 2 Reduced ferredoxin + 2 H+ + O2 -> 2'-O-all-cis-5,9,12-octadecatrienoyl-sulfoquinovosyldiacylglycerol (2'-18:3(5,9,12)/18:3(9Z,12Z,15Z)/16:0) + 2 Oxidized ferredoxin + 2 H2O | cytoplasm | - | (maker_Scaffold_1346-augustus-gene-0.80) or (maker_Scaffold_89-augustus-gene-0.152) | -
UDP-sulfoquinovose synthase | HSO3 + UDP-glucose -> H2O + UDP-6-sulfoquinovose | chloroplast | 3.13.1.1 | maker_Scaffold_68-augustus-gene-0.81 | -